Pathway: Metabolic pathways - Paraburkholderia phymatum (part 10 of 10)
KEGG pathway bph01100
Organism: Paraburkholderia phymatum (Prokaryotes > Bacteria > Betaproteobacteria > Paraburkholderia)
Projected from a reference pathway through KEGG orthologs, so not all of it need apply to this organism.

Further reactions:
- (R)-Lactaldehyde <=> Methylglyoxal. (R)-Lactaldehyde + NAD+ <=> Methylglyoxal + NADH + H+ (R02527, EC 1.1.1.79). Catalysed by glyoxylate/hydroxypyruvate reductase: Bphy_0166, Bphy_3184, Bphy_6567.
- (R)-S-Lactoylglutathione <=> Methylglyoxal. (R)-S-Lactoylglutathione <=> Glutathione + Methylglyoxal (R02530, EC 4.4.1.5). Catalysed by lactoylglutathione lyase: Bphy_0401, Bphy_4478.
- beta-D-Fructose 6-phosphate <=> alpha-D-Glucose 6-phosphate. alpha-D-Glucose 6-phosphate <=> beta-D-Fructose 6-phosphate (R02740, EC 5.3.1.9). Catalysed by glucose-6-phosphate isomerase: Bphy_1019.
- 2-Deoxy-D-ribose 5-phosphate <=> D-Glyceraldehyde 3-phosphate. 2-Deoxy-D-ribose 5-phosphate <=> D-Glyceraldehyde 3-phosphate + Acetaldehyde (R01066, EC 4.1.2.4). Catalysed by deoxyribose-phosphate aldolase: Bphy_4652.
- 2-Deoxy-D-ribose 5-phosphate <=> Deoxyribose. 2-Deoxy-D-ribose 5-phosphate + ADP <=> Deoxyribose + ATP (R02750, EC 2.7.1.15). Catalysed by ribokinase: Bphy_1233, Bphy_4591, Bphy_4655, Bphy_7448.
- 3-Oxoacyl-[acyl-carrier protein] <=> (3R)-3-Hydroxyacyl-[acyl-carrier protein]. (3R)-3-Hydroxyacyl-[acyl-carrier protein] + NADP+ <=> 3-Oxoacyl-[acyl-carrier protein] + NADPH + H+ (R02767, EC 1.1.1.100). Catalysed by 3-oxoacyl-[acyl-carrier protein] reductase: Bphy_0342, Bphy_0702, Bphy_0830, Bphy_1701, Bphy_2062, Bphy_2175, Bphy_4948, Bphy_5165, Bphy_5382, Bphy_5822, Bphy_6999.
- (3R)-3-Hydroxyacyl-[acyl-carrier protein] <=> trans-2,3-Dehydroacyl-[acyl-carrier protein]. (3R)-3-Hydroxyacyl-[acyl-carrier protein] <=> trans-2,3-Dehydroacyl-[acyl-carrier protein] + H2O (R10208, EC 4.2.1.59). Catalysed by 3-hydroxyacyl-[acyl-carrier-protein] dehydratase: Bphy_1327.
- UDP-N-acetylmuramoyl-L-alanine <=> UDP-N-acetylmuramoyl-L-alanyl-D-glutamate. ATP + UDP-N-acetylmuramoyl-L-alanine + D-Glutamate <=> ADP + Orthophosphate + UDP-N-acetylmuramoyl-L-alanyl-D-glutamate (R02783, EC 6.3.2.9). Catalysed by UDP-N-acetylmuramoylalanine--D-glutamate ligase: Bphy_2675.
- UDP-N-acetylmuramoyl-L-alanyl-gamma-D-glutamyl-L-lysine <=> UDPMurNAc(oyl-L-Ala-D-gamma-Glu-L-Lys-D-Ala-D-Ala). ATP + UDP-N-acetylmuramoyl-L-alanyl-gamma-D-glutamyl-L-lysine + D-Alanyl-D-alanine <=> ADP + Orthophosphate + UDPMurNAc(oyl-L-Ala-D-gamma-Glu-L-Lys-D-Ala-D-Ala) (R04573, EC 6.3.2.10). Catalysed by UDP-N-acetylmuramoyl-tripeptide--D-alanyl-D-alanine ligase: Bphy_2677.
- UDPMurNAc(oyl-L-Ala-D-gamma-Glu-L-Lys-D-Ala-D-Ala) <=> MurAc(oyl-L-Ala-D-gamma-Glu-L-Lys-D-Ala-D-Ala)-diphospho-undecaprenol. UDPMurNAc(oyl-L-Ala-D-gamma-Glu-L-Lys-D-Ala-D-Ala) + di-trans,poly-cis-Undecaprenyl phosphate <=> UMP + MurAc(oyl-L-Ala-D-gamma-Glu-L-Lys-D-Ala-D-Ala)-diphospho-undecaprenol (R05629, EC 2.7.8.13). Catalysed by phospho-N-acetylmuramoyl-pentapeptide-transferase: Bphy_2676.
- MurAc(oyl-L-Ala-D-gamma-Glu-L-Lys-D-Ala-D-Ala)-diphospho-undecaprenol <=> Undecaprenyl-diphospho-N-acetylmuramoyl-(N-acetylglucosamine)-L-alanyl-gamma-D-glutamyl-L-lysyl-D-alanyl-D-alanine. MurAc(oyl-L-Ala-D-gamma-Glu-L-Lys-D-Ala-D-Ala)-diphospho-undecaprenol + UDP-N-acetyl-alpha-D-glucosamine <=> Undecaprenyl-diphospho-N-acetylmuramoyl-(N-acetylglucosamine)-L-alanyl-gamma-D-glutamyl-L-lysyl-D-alanyl-D-alanine + UDP (R05662, EC 2.4.1.227). Catalysed by UDP-N-acetylglucosamine--N-acetylmuramyl-(pentapeptide) pyrophosphoryl-undecaprenol N-acetylglucosamine transferase: Bphy_2673.
- XTP <=> Xanthosine 5'-phosphate. XTP + H2O <=> Xanthosine 5'-phosphate + Diphosphate (R02720, EC 3.6.1.66). Catalysed by XTP/dITP diphosphohydrolase: Bphy_0666.
- D-Sorbitol <=> L-Sorbose. D-Sorbitol + FAD <=> FADH2 + L-Sorbose (R02925, EC 1.1.99.21). Catalysed by D-sorbitol/glycerol dehydrogenase (acceptor) large subunit: Bphy_0489.
- Pantetheine <=> Pantetheine 4'-phosphate. ATP + Pantetheine <=> ADP + Pantetheine 4'-phosphate (R02971, EC 2.7.1.33). Catalysed by type III pantothenate kinase: Bphy_0203.
- UDP-N-acetylmuramoyl-L-alanine <=> UDP-N-acetylmuramate. ATP + UDP-N-acetylmuramate + L-Alanine <=> ADP + Orthophosphate + UDP-N-acetylmuramoyl-L-alanine (R03193, EC 6.3.2.8). Catalysed by UDP-N-acetylmuramate--alanine ligase: Bphy_2672.
- 4-Trimethylammoniobutanal <=> 4-Trimethylammoniobutanoate. 4-Trimethylammoniobutanal + NAD+ + H2O <=> 4-Trimethylammoniobutanoate + NADH + H+ (R03283, EC 1.2.1.3). Catalysed by aldehyde dehydrogenase (NAD+): Bphy_1284, Bphy_2174, Bphy_3198, Bphy_3706, Bphy_4653, Bphy_4700, Bphy_4836, Bphy_4949, Bphy_5622, Bphy_5796, Bphy_6577, Bphy_6594, Bphy_6840, Bphy_6842, Bphy_7406.
- 2-Carboxy-2,5-dihydro-5-oxofuran-2-acetate <=> 3-Carboxy-cis,cis-muconate (R03307, EC 5.5.1.2). Catalysed by 3-carboxy-cis,cis-muconate cycloisomerase: Bphy_4459.
- 3-Carboxy-cis,cis-muconate <=> 3,4-Dihydroxybenzoate. 3,4-Dihydroxybenzoate + Oxygen <=> 3-Carboxy-cis,cis-muconate (R01631, EC 1.13.11.3). Catalysed by protocatechuate 3,4-dioxygenase, alpha subunit: Bphy_3890; protocatechuate 3,4-dioxygenase, beta subunit: Bphy_3889.
- (R)-3-(4-Hydroxyphenyl)lactate <=> 3-(4-Hydroxyphenyl)pyruvate. (R)-3-(4-Hydroxyphenyl)lactate + NAD+ <=> 3-(4-Hydroxyphenyl)pyruvate + NADH + H+ (R03337, EC 1.1.1.237). Catalysed by hydroxycarboxylate dehydrogenase B: Bphy_5277.
- (R)-3-(4-Hydroxyphenyl)lactate <=> 3-(4-Hydroxyphenyl)pyruvate. (R)-3-(4-Hydroxyphenyl)lactate + NADP+ <=> 3-(4-Hydroxyphenyl)pyruvate + NADPH + H+ (R03339, EC 1.1.1.237). Catalysed by hydroxycarboxylate dehydrogenase B: Bphy_5277.
- 3-(2,3-Dihydroxyphenyl)propanoate <=> 2-Hydroxy-6-oxonona-2,4-diene-1,9-dioate. 3-(2,3-Dihydroxyphenyl)propanoate + Oxygen <=> 2-Hydroxy-6-oxonona-2,4-diene-1,9-dioate (R04376, EC 1.13.11.16). Catalysed by 2,3-dihydroxyphenylpropionate 1,2-dioxygenase: Bphy_4536.
- 2-Carboxy-2,5-dihydro-5-oxofuran-2-acetate <=> 2-Oxo-2,3-dihydrofuran-5-acetate. 2-Carboxy-2,5-dihydro-5-oxofuran-2-acetate <=> 2-Oxo-2,3-dihydrofuran-5-acetate + CO2 (R03470, EC 4.1.1.44). Catalysed by 4-carboxymuconolactone decarboxylase: Bphy_0944, Bphy_4461, Bphy_5221, Bphy_5797, Bphy_6793.
- 3'-AMP <=> Adenosine. 3'-AMP + H2O <=> Adenosine + Orthophosphate (R01562, EC 3.1.3.6). Catalysed by 5'/3'-nucleotidase: Bphy_0959, Bphy_6551.
- 3'-UMP <=> Uridine. 3'-UMP + H2O <=> Uridine + Orthophosphate (R01877, EC 3.1.3.6). Catalysed by 5'/3'-nucleotidase: Bphy_0959, Bphy_6551.
- Carbamate <=> Carbamoyl phosphate. ATP + Carbamate <=> ADP + Carbamoyl phosphate (R01395, EC 2.7.2.2, 6.3.5.5). Catalysed by carbamate kinase: Bphy_6441; carbamoyl-phosphate synthase large subunit: Bphy_0874; carbamoyl-phosphate synthase small subunit: Bphy_0873.
- Hydrogen selenide <=> Selenophosphoric acid. ATP + Hydrogen selenide + H2O <=> AMP + Selenophosphoric acid + Orthophosphate (R03595, EC 2.7.9.3). Catalysed by selenide, water dikinase: Bphy_4627.
- Selenophosphoric acid <=> L-Selenocysteinyl-tRNA(Sec). L-Seryl-tRNA(Sec) + Selenophosphoric acid <=> L-Selenocysteinyl-tRNA(Sec) + Orthophosphate (R08219, EC 2.9.1.1). Catalysed by L-seryl-tRNA(Ser) seleniumtransferase: Bphy_4522.
- Glutaminyl-tRNA <=> L-Glutamine. ATP + L-Glutamine + tRNA(Gln) <=> AMP + Diphosphate + Glutaminyl-tRNA (R03652, EC 6.1.1.18). Catalysed by glutaminyl-tRNA synthetase: Bphy_0907.
- 5,6-Dihydroxyindole <=> Indole-5,6-quinone. 2 5,6-Dihydroxyindole + Oxygen <=> 2 Indole-5,6-quinone + 2 H2O (R04884, EC 1.14.18.1). Catalysed by tyrosinase: Bphy_4746.
- 2-Dehydro-3-deoxy-L-fuconate <=> L-Fuconate. L-Fuconate <=> 2-Dehydro-3-deoxy-L-fuconate + H2O (R03688, EC 4.2.1.68). Catalysed by L-fuconate dehydratase: Bphy_5599.
- Phylloquinone <=> Phylloquinol. Phylloquinone + NADH + H+ <=> Phylloquinol + NAD+ (R03816, EC 1.6.5.2). Catalysed by NAD(P)H dehydrogenase (quinone): Bphy_1576, Bphy_2874, Bphy_3669; NAD(P)H dehydrogenase (quinone): Bphy_6079.
- Glutaminyl-tRNA <=> L-Glutamyl-tRNA(Gln). Glutaminyl-tRNA + L-Glutamate + Orthophosphate + ADP <=> L-Glutamyl-tRNA(Gln) + L-Glutamine + ATP + H2O (R03905, EC 6.3.5.7). Catalysed by aspartyl-tRNA(Asn)/glutamyl-tRNA(Gln) amidotransferase subunit A: Bphy_0054, Bphy_0715, Bphy_7797; aspartyl-tRNA(Asn)/glutamyl-tRNA(Gln) amidotransferase subunit B: Bphy_0055; aspartyl-tRNA(Asn)/glutamyl-tRNA(Gln) amidotransferase subunit C: Bphy_0053.
- 3'-CMP <=> Cytidine. 3'-CMP + H2O <=> Cytidine + Orthophosphate (R02370, EC 3.1.3.6). Catalysed by 5'/3'-nucleotidase: Bphy_0959, Bphy_6551.
- 3-Hydroxyisovaleryl-CoA <=> 3-Methylcrotonyl-CoA. 3-Hydroxyisovaleryl-CoA <=> 3-Methylcrotonyl-CoA + H2O (R04137, EC 4.2.1.17). Catalysed by enoyl-CoA hydratase: Bphy_2688.
- 2-Aminoethylphosphonate <=> Phosphonoacetaldehyde. 2-Aminoethylphosphonate + Pyruvate <=> Phosphonoacetaldehyde + L-Alanine (R04152, EC 2.6.1.37). Catalysed by 2-aminoethylphosphonate-pyruvate transaminase: Bphy_3820, Bphy_5064, Bphy_7778.
- (2S,3S)-3-Hydroxy-2-methylbutanoyl-CoA <=> 2-Methylbut-2-enoyl-CoA. (2S,3S)-3-Hydroxy-2-methylbutanoyl-CoA <=> 2-Methylbut-2-enoyl-CoA + H2O (R04204, EC 4.2.1.17). Catalysed by enoyl-CoA hydratase: Bphy_2688.
- 2-Methylbut-2-enoyl-CoA <=> (S)-2-Methylbutanoyl-CoA. (S)-2-Methylbutanoyl-CoA + Acceptor <=> 2-Methylbut-2-enoyl-CoA + Reduced acceptor (R03172, EC 1.3.8.1, 1.3.8.7). Catalysed by butyryl-CoA dehydrogenase: Bphy_0176; acyl-CoA dehydrogenase: Bphy_1987, Bphy_4072, Bphy_5044.
- 2-Hydroxy-2-hydropyrone-4,6-dicarboxylate <=> 2-Pyrone-4,6-dicarboxylate. 2-Hydroxy-2-hydropyrone-4,6-dicarboxylate + NAD+ <=> 2-Pyrone-4,6-dicarboxylate + NADH + H+ (R04278, EC 1.1.1.312). Catalysed by 2-hydroxy-4-carboxymuconate semialdehyde hemiacetal dehydrogenase: Bphy_3203.
- 2-Pyrone-4,6-dicarboxylate <=> (1E)-4-Oxobut-1-ene-1,2,4-tricarboxylate. 2-Pyrone-4,6-dicarboxylate + H2O <=> (1E)-4-Oxobut-1-ene-1,2,4-tricarboxylate (R04277, EC 3.1.1.57). Catalysed by 2-pyrone-4,6-dicarboxylate lactonase: Bphy_3206.
- (1E)-4-Oxobut-1-ene-1,2,4-tricarboxylate <=> (1E,3E)-4-Hydroxybuta-1,3-diene-1,2,4-tricarboxylate (R07839, EC 5.3.2.8). Catalysed by 4-oxalomesaconate tautomerase: Bphy_3209.
- 2-Hydroxy-2-hydropyrone-4,6-dicarboxylate <=> 2-Pyrone-4,6-dicarboxylate. 2-Hydroxy-2-hydropyrone-4,6-dicarboxylate + NADP+ <=> 2-Pyrone-4,6-dicarboxylate + NADPH + H+ (R04279, EC 1.1.1.312). Catalysed by 2-hydroxy-4-carboxymuconate semialdehyde hemiacetal dehydrogenase: Bphy_3203.
- O-1-Alk-1-enyl-2-acyl-sn-glycero-3-phosphoethanolamine <=> 1-Alkenyl-2-acylglycerol. O-1-Alk-1-enyl-2-acyl-sn-glycero-3-phosphoethanolamine + H2O <=> 1-Alkenyl-2-acylglycerol + Ethanolamine phosphate (R07381, EC 3.1.4.3). Catalysed by phospholipase C: Bphy_1546, Bphy_3755, Bphy_5529, Bphy_6939, Bphy_7067, Bphy_7081.
- O-1-Alk-1-enyl-2-acyl-sn-glycero-3-phosphoethanolamine <=> 2-Acyl-1-(1-alkenyl)-sn-glycero-3-phosphate. O-1-Alk-1-enyl-2-acyl-sn-glycero-3-phosphoethanolamine + H2O <=> 2-Acyl-1-(1-alkenyl)-sn-glycero-3-phosphate + Ethanolamine (R07385, EC 3.1.4.4). Catalysed by phospholipase D1/2: Bphy_5412.
- 4-Carboxy-4-hydroxy-2-oxoadipate <=> (1E)-4-Oxobut-1-ene-1,2,4-tricarboxylate. 4-Carboxy-4-hydroxy-2-oxoadipate <=> (1E)-4-Oxobut-1-ene-1,2,4-tricarboxylate + H2O (R04478, EC 4.2.1.83). Catalysed by 4-oxalmesaconate hydratase: Bphy_3208, Bphy_6375.
- 3-(3-Hydroxyphenyl)propanoic acid <=> 3-(2,3-Dihydroxyphenyl)propanoate. 3-(3-Hydroxyphenyl)propanoic acid + Oxygen + NADH + H+ <=> 3-(2,3-Dihydroxyphenyl)propanoate + H2O + NAD+ (R06786, EC 1.14.13.127). Catalysed by 3-(3-hydroxy-phenyl)propionate hydroxylase: Bphy_3513, Bphy_4050, Bphy_4192, Bphy_4535.
- Phenylpropanoate <=> cis-3-(Carboxy-ethyl)-3,5-cyclo-hexadiene-1,2-diol. Phenylpropanoate + Oxygen + NADH + H+ <=> cis-3-(Carboxy-ethyl)-3,5-cyclo-hexadiene-1,2-diol + NAD+ (R06782, EC 1.14.12.19). Catalysed by 3-phenylpropionate/trans-cinnamate dioxygenase ferredoxin reductase component: Bphy_3909, Bphy_4243, Bphy_6775, Bphy_6979; 3-phenylpropionate/trans-cinnamate dioxygenase ferredoxin component: Bphy_3908, Bphy_4231, Bphy_6777, Bphy_7180.
- 5-Hydroxyindoleacetaldehyde <=> 5-Hydroxyindoleacetate. 5-Hydroxyindoleacetaldehyde + NAD+ + H2O <=> 5-Hydroxyindoleacetate + H+ + NADH (R04903, EC 1.2.1.3). Catalysed by aldehyde dehydrogenase (NAD+): Bphy_1284, Bphy_2174, Bphy_3198, Bphy_3706, Bphy_4653, Bphy_4700, Bphy_4836, Bphy_4949, Bphy_5622, Bphy_5796, Bphy_6577, Bphy_6594, Bphy_6840, Bphy_6842, Bphy_7406.
- L-Selenocystathionine <=> Selenohomocysteine. L-Selenocystathionine + H2O <=> Selenohomocysteine + Ammonia + Pyruvate (R04941, EC 4.4.1.13). Catalysed by cysteine-S-conjugate beta-lyase: Bphy_0977, Bphy_5482.
- Selenohomocysteine <=> L-Selenomethionine. Selenohomocysteine + 5-Methyltetrahydropteroyltri-L-glutamate <=> L-Selenomethionine + Tetrahydropteroyltri-L-glutamate (R09365, EC 2.1.1.13, 2.1.1.14). Catalysed by 5-methyltetrahydrofolate--homocysteine methyltransferase: Bphy_0190, Bphy_0191; 5-methyltetrahydropteroyltriglutamate--homocysteine methyltransferase: Bphy_5470.
- L-Selenomethionine <=> Methaneselenol. L-Selenomethionine + H2O <=> Methaneselenol + Ammonia + 2-Oxobutanoate (R04770, EC 4.4.1.11). Catalysed by methionine-gamma-lyase: Bphy_5613.
- L-Selenomethionine <=> Selenomethionyl-tRNA(Met). ATP + L-Selenomethionine + tRNA(Met) <=> AMP + Diphosphate + Selenomethionyl-tRNA(Met) (R04773, EC 6.1.1.10). Catalysed by methionyl-tRNA synthetase: Bphy_2191.
- Guanosine 3'-phosphate <=> Guanosine. Guanosine 3'-phosphate + H2O <=> Guanosine + Orthophosphate (R02148, EC 3.1.3.6). Catalysed by 5'/3'-nucleotidase: Bphy_0959, Bphy_6551.
- Ethanol <=> Acetaldehyde. Ethanol + 2 Ferricytochrome c <=> 2 Ferrocytochrome c + Acetaldehyde + 2 H+ (R05198, EC 1.1.2.8). Catalysed by alcohol dehydrogenase (cytochrome c): Bphy_7192.
- trans-3-Chloroacrylic acid <=> trans-3-Chloroallyl aldehyde. trans-3-Chloroallyl aldehyde + H2O <=> trans-3-Chloroacrylic acid + 2 H+ (R05237, EC 1.2.1.3). Catalysed by aldehyde dehydrogenase (NAD+): Bphy_1284, Bphy_2174, Bphy_3198, Bphy_3706, Bphy_4653, Bphy_4700, Bphy_4836, Bphy_4949, Bphy_5622, Bphy_5796, Bphy_6577, Bphy_6594, Bphy_6840, Bphy_6842, Bphy_7406.
- trans-3-Chloroallyl aldehyde <=> trans-3-Chloro-2-propene-1-ol. trans-3-Chloro-2-propene-1-ol + NAD+ <=> trans-3-Chloroallyl aldehyde + NADH + H+ (R05233, EC 1.1.1.1). Catalysed by S-(hydroxymethyl)glutathione dehydrogenase / alcohol dehydrogenase: Bphy_0483; alcohol dehydrogenase, propanol-preferring: Bphy_5774, Bphy_5870.
- cis-3-Chloroacrylic acid <=> cis-3-Chloroallyl aldehyde. cis-3-Chloroallyl aldehyde + H2O <=> cis-3-Chloroacrylic acid + 2 H+ (R05238, EC 1.2.1.3). Catalysed by aldehyde dehydrogenase (NAD+): Bphy_1284, Bphy_2174, Bphy_3198, Bphy_3706, Bphy_4653, Bphy_4700, Bphy_4836, Bphy_4949, Bphy_5622, Bphy_5796, Bphy_6577, Bphy_6594, Bphy_6840, Bphy_6842, Bphy_7406.
- cis-3-Chloroallyl aldehyde <=> cis-3-Chloro-2-propene-1-ol. cis-3-Chloro-2-propene-1-ol + NAD+ <=> cis-3-Chloroallyl aldehyde + NADH + H+ (R05234, EC 1.1.1.1). Catalysed by S-(hydroxymethyl)glutathione dehydrogenase / alcohol dehydrogenase: Bphy_0483; alcohol dehydrogenase, propanol-preferring: Bphy_5774, Bphy_5870.
- Chloroacetic acid <=> Chloroacetaldehyde. Chloroacetaldehyde + NAD+ + H2O <=> Chloroacetic acid + NADH + H+ (R05286, EC 1.2.1.3). Catalysed by aldehyde dehydrogenase (NAD+): Bphy_1284, Bphy_2174, Bphy_3198, Bphy_3706, Bphy_4653, Bphy_4700, Bphy_4836, Bphy_4949, Bphy_5622, Bphy_5796, Bphy_6577, Bphy_6594, Bphy_6840, Bphy_6842, Bphy_7406.
- Chloroacetaldehyde <=> 2-Chloroethanol. 2-Chloroethanol + 2 Ferricytochrome c <=> Chloroacetaldehyde + 2 Ferrocytochrome c + 2 H+ (R05285, EC 1.1.2.8). Catalysed by alcohol dehydrogenase (cytochrome c): Bphy_7192.
- Chloroacetic acid <=> Glycolate. Chloroacetic acid + H2O <=> Glycolate + Hydrochloric acid (R05287, EC 3.8.1.2, 3.8.1.3). Catalysed by 2-haloacid dehalogenase: Bphy_1371, Bphy_2715, Bphy_5600, Bphy_5842, Bphy_6165, Bphy_6593; haloacetate dehalogenase: Bphy_0158.
- Adipyl-CoA <=> 5-Carboxy-2-pentenoyl-CoA. Adipyl-CoA + FAD <=> 5-Carboxy-2-pentenoyl-CoA + FADH2 (R06943, EC 1.3.99.-). Catalysed by acyl-CoA dehydrogenase: Bphy_3683.
- 2-Chloromaleylacetate <=> 2-Maleylacetate. 2-Chloromaleylacetate + NADH <=> 2-Maleylacetate + NAD+ + Cl- (R05355, EC 1.3.1.32). Catalysed by maleylacetate reductase: Bphy_5623.
- cis-2-Chloro-4-carboxymethylenebut-2-en-1,4-olide <=> 2-Chloromaleylacetate. cis-2-Chloro-4-carboxymethylenebut-2-en-1,4-olide + H2O <=> 2-Chloromaleylacetate (R05511, EC 3.1.1.45). Catalysed by carboxymethylenebutenolidase: Bphy_0111, Bphy_4061, Bphy_4421.
- D-Arabitol <=> D-Xylulose. D-Arabitol + NAD+ <=> D-Xylulose + NADH + H+ (R05604, EC 1.1.1.11). Catalysed by D-arabinitol 4-dehydrogenase: Bphy_0498.
- D-Galactarate <=> 5-Dehydro-4-deoxy-D-glucarate. D-Galactarate <=> 5-Dehydro-4-deoxy-D-glucarate + H2O (R05608, EC 4.2.1.42). Catalysed by galactarate dehydratase: Bphy_6382.
- Cobalt-precorrin 3 <=> Cobalt-precorrin 4. Cobalt-precorrin 3 + S-Adenosyl-L-methionine <=> Cobalt-precorrin 4 + S-Adenosyl-L-homocysteine (R05809, EC 2.1.1.131). Catalysed by cobalt-precorrin 5A hydrolase / cobalt-factor III methyltransferase / precorrin-3B C17-methyltransferase: Bphy_3146.
- L-Allothreonine <=> Glycine. L-Allothreonine <=> Glycine + Acetaldehyde (R06171, EC 4.1.2.48). Catalysed by threonine aldolase: Bphy_1610, Bphy_3793.
- (R,R)-Tartaric acid <=> 2-Hydroxy-3-oxosuccinate. (R,R)-Tartaric acid + NAD+ <=> 2-Hydroxy-3-oxosuccinate + NADH + H+ (R06180, EC 1.1.1.93). Catalysed by tartrate dehydrogenase/decarboxylase / D-malate dehydrogenase: Bphy_4849, Bphy_5655, Bphy_6571.
- 2-Fluorobenzoate <=> 2-Fluorocyclohexadiene-cis,cis-1,2-diol-1-carboxylate. 2-Fluorobenzoate + NADH + H+ + Oxygen <=> 2-Fluorocyclohexadiene-cis,cis-1,2-diol-1-carboxylate + NAD+ (R08100, EC 1.14.12.10). Catalysed by benzoate/toluate 1,2-dioxygenase subunit alpha: Bphy_5352; benzoate/toluate 1,2-dioxygenase subunit beta: Bphy_5351; benzoate/toluate 1,2-dioxygenase reductase component: Bphy_5350, Bphy_6093.
- 3-Fluorobenzoate <=> 5-Fluorocyclohexadiene-cis,cis-1,2-diol-1-carboxylate. 3-Fluorobenzoate + NADH + H+ + Oxygen <=> 5-Fluorocyclohexadiene-cis,cis-1,2-diol-1-carboxylate + NAD+ (R08109, EC 1.14.12.10). Catalysed by benzoate/toluate 1,2-dioxygenase subunit alpha: Bphy_5352; benzoate/toluate 1,2-dioxygenase subunit beta: Bphy_5351; benzoate/toluate 1,2-dioxygenase reductase component: Bphy_5350, Bphy_6093.
- 5-Fluorocyclohexadiene-cis,cis-1,2-diol-1-carboxylate <=> 4-Fluorocatechol. 5-Fluorocyclohexadiene-cis,cis-1,2-diol-1-carboxylate + NAD+ <=> 4-Fluorocatechol + NADH + CO2 + H+ (R08112, EC 1.3.1.25). Catalysed by dihydroxycyclohexadiene carboxylate dehydrogenase: Bphy_5349.
- 4-Fluorocatechol <=> 3-Fluoro-cis,cis-muconate. 4-Fluorocatechol + Oxygen <=> 3-Fluoro-cis,cis-muconate (R08115, EC 1.13.11.1). Catalysed by catechol 1,2-dioxygenase: Bphy_4028.
- 3-Fluoro-cis,cis-muconate <=> 4-Fluoromuconolactone (R08116, EC 5.5.1.1). Catalysed by muconate cycloisomerase: Bphy_4029.
- 4-Fluoromuconolactone <=> 2-Maleylacetate. 4-Fluoromuconolactone + H2O <=> 2-Maleylacetate + Hydrofluoric acid (R08121, EC 3.1.1.45). Catalysed by carboxymethylenebutenolidase: Bphy_0111, Bphy_4061, Bphy_4421.
- 4-Fluorobenzoate <=> 4-Fluorocyclohexadiene-cis,cis-1,2-diol-1-carboxylate. 4-Fluorobenzoate + NADH + H+ + Oxygen <=> 4-Fluorocyclohexadiene-cis,cis-1,2-diol-1-carboxylate + NAD+ (R08110, EC 1.14.12.10). Catalysed by benzoate/toluate 1,2-dioxygenase subunit alpha: Bphy_5352; benzoate/toluate 1,2-dioxygenase subunit beta: Bphy_5351; benzoate/toluate 1,2-dioxygenase reductase component: Bphy_5350, Bphy_6093.
- 4-Fluorocyclohexadiene-cis,cis-1,2-diol-1-carboxylate <=> 4-Fluorocatechol. 4-Fluorocyclohexadiene-cis,cis-1,2-diol-1-carboxylate + NAD+ <=> 4-Fluorocatechol + NADH + CO2 + H+ (R08113, EC 1.3.1.25). Catalysed by dihydroxycyclohexadiene carboxylate dehydrogenase: Bphy_5349.
- Ethanol <=> Acetaldehyde. Ethanol + Ubiquinone <=> Acetaldehyde + Ubiquinol (R09479, EC 1.1.5.5). Catalysed by alcohol dehydrogenase (quinone), cytochrome c subunit: Bphy_3250, Bphy_4796, Bphy_6799.
- 1D-chiro-Inositol <=> 1-Keto-D-chiro-inositol. 1D-chiro-Inositol + NAD+ <=> 1-Keto-D-chiro-inositol + NADH + H+ (R09951, EC 1.1.1.369). Catalysed by myo-inositol 2-dehydrogenase / D-chiro-inositol 1-dehydrogenase: Bphy_1594, Bphy_1595.
- Linamarin <=> Acetone cyanohydrin. Linamarin + H2O <=> Acetone cyanohydrin + beta-D-Glucose (R10040, EC 3.2.1.21). Catalysed by beta-glucosidase: Bphy_5434.
- Furfural <=> 2-Furoate. Furfural + H2O + Oxygen <=> 2-Furoate + Hydrogen peroxide (R10212). Catalysed by 5-(hydroxymethyl)furfural/furfural oxidase: Bphy_6576, Bphy_6668.
- 2-Furoate <=> 2-Furoyl-CoA. ATP + 2-Furoate + CoA <=> AMP + Diphosphate + 2-Furoyl-CoA (R02986, EC 6.2.1.31). Catalysed by 2-furoate---CoA ligase: Bphy_6670.
- 2-Furoyl-CoA <=> S-(5-Hydroxy-2-furoyl)-CoA. 2-Furoyl-CoA + Acceptor + H2O <=> S-(5-Hydroxy-2-furoyl)-CoA + Reduced acceptor (R02987, EC 1.3.99.8). Catalysed by 2-furoyl-CoA dehydrogenase large subunit: Bphy_6673; 2-furoyl-CoA dehydrogenase FAD binding subunit: Bphy_6672; 2-furoyl-CoA dehydrogenase 2Fe-2S iron sulfur subunit: Bphy_6671.
- 2-Oxoglutaryl-CoA <=> 2-Oxoglutarate. 2-Oxoglutaryl-CoA + H2O <=> 2-Oxoglutarate + CoA (R10210). Catalysed by 2-oxoglutaroyl-CoA hydrolase: Bphy_6669.
- 2-Dehydro-3-deoxy-L-fuconate <=> 2,4-Diketo-3-deoxy-L-fuconate. 2-Dehydro-3-deoxy-L-fuconate + NAD+ <=> 2,4-Diketo-3-deoxy-L-fuconate + NADH + H+ (R10690, EC 1.1.1.434). Catalysed by 2-dehydro-3-deoxy-L-fuconate 4-dehydrogenase: Bphy_4295.
- Propan-2-ol <=> Acetone. Propan-2-ol + NAD+ <=> Acetone + NADH + H+ (R10703, EC 1.1.1.-). Catalysed by alcohol dehydrogenase: Bphy_4893, Bphy_5816.
- L-Rhamnose <=> L-Rhamnono-1,4-lactone. L-Rhamnose + NADP+ <=> L-Rhamnono-1,4-lactone + NADPH + H+ (R10788, EC 1.1.1.377, 1.1.1.378). Catalysed by L-rhamnose 1-dehydrogenase: Bphy_3467.
- L-Allothreonine <=> L-2-Amino-3-oxobutanoic acid. L-Allothreonine + NADP+ <=> L-2-Amino-3-oxobutanoic acid + NADPH + H+ (R10851, EC 1.1.1.381). Catalysed by 3-hydroxy acid dehydrogenase / malonic semialdehyde reductase: Bphy_2450.
- (S)-2-Aminobutanoate <=> 2-Oxobutanoate. (S)-2-Aminobutanoate + 2-Oxoglutarate <=> 2-Oxobutanoate + L-Glutamate (R10991, EC 2.6.1.42). Catalysed by branched-chain amino acid aminotransferase: Bphy_0456.
- (S)-2-Aminobutanoate <=> gamma-L-Glutamyl-L-2-aminobutyrate. ATP + L-Glutamate + (S)-2-Aminobutanoate <=> ADP + Orthophosphate + gamma-L-Glutamyl-L-2-aminobutyrate (R10993, EC 6.3.2.2). Catalysed by glutamate---cysteine ligase: Bphy_0258, Bphy_3086.
- gamma-L-Glutamyl-L-2-aminobutyrate <=> Ophthalmate. ATP + gamma-L-Glutamyl-L-2-aminobutyrate + Glycine <=> ADP + Orthophosphate + Ophthalmate (R10994, EC 6.3.2.3). Catalysed by glutathione synthase: Bphy_0259.
- L-Rhamnose <=> L-Rhamnono-1,4-lactone. L-Rhamnose + NAD+ <=> L-Rhamnono-1,4-lactone + NADH + H+ (R10995, EC 1.1.1.378). Catalysed by L-rhamnose 1-dehydrogenase: Bphy_3467.
- Oxamate <=> Oxalate. Oxamate + H2O <=> Oxalate + Ammonia (R11617, EC 3.5.1.126). Catalysed by oxamate amidohydrolase: Bphy_4543.
- H. pylori KDO2-lipid IVA <=> Stearoyl-KDO2-lipid IVA. Octadecanoyl-[acyl-carrier protein] + H. pylori KDO2-lipid IVA <=> Stearoyl-KDO2-lipid IVA + Acyl-carrier protein (R12193, EC 2.3.1.-). Catalysed by Kdo2-lipid IVA lauroyltransferase/acyltransferase: Bphy_0077.
- Acyl-[acyl-carrier protein] <=> Acyl phosphate. Acyl-[acyl-carrier protein] + Orthophosphate <=> Acyl phosphate + Acyl-carrier protein (R12240, EC 2.3.1.274). Catalysed by phosphate acyltransferase: Bphy_0827.
- Daidzin <=> Daidzein. Daidzin + H2O <=> Daidzein + beta-D-Glucose (R13051, EC 3.2.1.21). Catalysed by beta-glucosidase: Bphy_5434.
- D-Cysteate <=> Pyruvate. D-Cysteate + H2O <=> Pyruvate + HSO3- + Ammonia (R13759). Catalysed by L-cysteate sulfo-lyase: Bphy_5685.
- Acyl-[acyl-carrier protein] + Malonyl-[acyl-carrier protein] <=> 3-Oxoacyl-[acyl-carrier protein] + CO2 + Acyl-carrier protein (R02768, EC 2.3.1.179, 2.3.1.41). Catalysed by 3-oxoacyl-[acyl-carrier-protein] synthase I: Bphy_0700, Bphy_0704; 3-oxoacyl-[acyl-carrier-protein] synthase II: Bphy_0703, Bphy_0832.

Other genes on the map:
- Bphy_2743: ubiquinol-cytochrome c reductase, iron-sulfur subunit [K00411; EC 7.1.1.8]
- Bphy_2742: Cytochrome b/b6 domain [K00412]
- Bphy_2741: cytochrome c1 [K00413]
- Bphy_0297: cyd operon protein YbgT [K00424; EC 7.1.1.7]
- Bphy_0579: fatty acid desaturase [K00507; EC 1.14.19.1]
- Bphy_1125: ATP synthase F0, A subunit [K02108]
- Bphy_3033: ATP synthase F0, A subunit [K02108]
- Bphy_1123: H+transporting two-sector ATPase B/B' subunit [K02109]
- Bphy_3031: ATP synthase F0, B subunit [K02109]
- Bphy_1124: ATP synthase F0, C subunit [K02110]
- Bphy_3032: ATP synthase F0, C subunit [K02110]
- Bphy_1122: ATP synthase F1, alpha subunit [K02111; EC 7.1.2.2, 7.2.2.1]
- Bphy_3029: ATP synthase F1, alpha subunit [K02111; EC 7.1.2.2, 7.2.2.1]
- Bphy_1129: ATP synthase F1, beta subunit [K02112; EC 7.1.2.2, 7.2.2.1]
- Bphy_3027: ATP synthase F1, beta subunit [K02112; EC 7.1.2.2, 7.2.2.1]
- Bphy_3030: ATP synthase F1, delta subunit [K02113]
- Bphy_1128: alternate F1F0 ATPase, F1 subunit epsilon [K02114]
- Bphy_3026: ATP synthase F1, epsilon subunit [K02114]
- Bphy_1121: H+transporting two-sector ATPase gamma subunit [K02115]
- Bphy_3028: ATP synthase F1, gamma subunit [K02115]
- Bphy_0279: cytochrome c oxidase assembly protein CtaG/Cox11 [K02258]
- Bphy_0277: cytochrome c oxidase, subunit I [K02274; EC 7.1.1.9]
- Bphy_0347: cytochrome c oxidase subunit I [K02274; EC 7.1.1.9]
- Bphy_0276: cytochrome c oxidase, subunit II [K02275; EC 7.1.1.9]
- Bphy_0348: cytochrome c oxidase subunit II [K02275; EC 7.1.1.9]
- Bphy_1618: cytochrome c oxidase subunit II [K02275; EC 7.1.1.9]
- Bphy_4792: cytochrome c oxidase, subunit II [K02275; EC 7.1.1.9]
- Bphy_5491: cytochrome c oxidase, subunit II [K02275; EC 7.1.1.9]
- Bphy_0281: cytochrome c oxidase subunit III [K02276; EC 7.1.1.9]
- Bphy_5489: cytochrome c oxidase subunit III [K02276; EC 7.1.1.9]
- Bphy_3647: cytochrome o ubiquinol oxidase, subunit III [K02299]
- Bphy_3970: cytochrome o ubiquinol oxidase, subunit III [K02299]
- Bphy_5826: cytochrome o ubiquinol oxidase, subunit III [K02299]
- Bphy_3646: cytochrome o ubiquinol oxidase subunit IV [K02300]
- Bphy_3971: cytochrome o ubiquinol oxidase subunit IV [K02300]
- Bphy_5827: cytochrome o ubiquinol oxidase subunit IV [K02300]
- Bphy_4654: RbsD or FucU transport [K02431; EC 5.1.3.29]
- Bphy_0661: lipopolysaccharide heptosyltransferase I [K02841; EC 2.4.99.23]
- Bphy_2266: lipopolysaccharide heptosyltransferase I [K02841; EC 2.4.99.23]
- Bphy_0454: lipopolysaccharide heptosyltransferase II [K02843; EC 2.4.99.24]
- Bphy_2075: O-antigen polymerase [K02847; EC 2.4.99.26]
- Bphy_3924: glycosyl transferase family 9 [K02849; EC 2.4.99.25]
- Bphy_2679: Peptidoglycan glycosyltransferase [K03587; EC 3.4.16.4]
- Bphy_3824: Peptidoglycan glycosyltransferase [K03587; EC 3.4.16.4]
- Bphy_2621: monofunctional biosynthetic peptidoglycan transglycosylase [K03814; EC 2.4.99.28]
- Bphy_4880: ferredoxin [K03863]
- Bphy_1828: NADH dehydrogenase [K03885; EC 1.6.5.9]
- Bphy_4420: NADH dehydrogenase [K03885; EC 1.6.5.9]
- Bphy_5575: FAD-dependent pyridine nucleotide-disulphide oxidoreductase [K03885; EC 1.6.5.9]
- Bphy_1268: penicillin-binding protein, 1A family [K05366; EC 2.4.99.28, 3.4.16.4]
- Bphy_2799: penicillin-binding protein, 1A family [K05366; EC 2.4.99.28, 3.4.16.4]
- Bphy_3899: Peptidoglycan glycosyltransferase [K05366; EC 2.4.99.28, 3.4.16.4]
- Bphy_0941: penicillin-binding protein 1C [K05367; EC 2.4.99.28]
- Bphy_0049: penicillin-binding protein 2 [K05515; EC 3.4.16.4]
- Bphy_0212: Serine-type D-Ala-D-Ala carboxypeptidase [K07258; EC 3.4.16.4]
- Bphy_0468: D-alanyl-D-alanine carboxypeptidase/D-alanyl-D-alanine-endopeptidase [K07259; EC 3.4.16.4, 3.4.21.-]
- Bphy_0126: cytochrome c class I [K08738]
- Bphy_1140: cytochrome c family protein [K08738]
- Bphy_2222: cytochrome c class I [K08738]
- Bphy_4036: lysine/ornithine N-monooxygenase [K10531; EC 1.14.13.195, 1.14.13.196]
- Bphy_4793: cytochrome c oxidase, subunit I [K15408; EC 7.1.1.9]
- Bphy_5490: cytochrome c oxidase, subunit I [K15408; EC 7.1.1.9]
- Bphy_3803: conserved hypothetical protein [K16256]
- Bphy_3804: von Willebrand factor type A [K16257]
- Bphy_3805: putative MxaK-like protein [K16258]
- Bphy_3806: putative MxaL-like protein [K16259]

Modules complete in this genome:
- Valine/isoleucine biosynthesis, pyruvate => valine / 2-oxobutanoate => isoleucine (M00019)
- Serine biosynthesis, glycerate-3P => serine (M00020)
- Cysteine biosynthesis, serine => cysteine (M00021)
- Shikimate pathway, phosphoenolpyruvate + erythrose-4P => chorismate (M00022)
- Tryptophan biosynthesis, chorismate => tryptophan (M00023)
- Phenylalanine biosynthesis, chorismate => phenylpyruvate => phenylalanine (M00024)
- Tyrosine biosynthesis, chorismate => HPP => tyrosine (M00025)
- Tetrahydrofolate biosynthesis, GTP => THF (M00126)
- Histidine biosynthesis, PRPP => histidine (M00026)
- Ornithine biosynthesis, glutamate => ornithine (M00028)
- Pyrimidine degradation, uracil => beta-alanine, thymine => 3-aminoisobutanoate (M00046)
- De novo purine biosynthesis, PRPP + glutamine => IMP (M00048)
- Adenine ribonucleotide biosynthesis, IMP => ADP,ATP (M00049)
- Guanine ribonucleotide biosynthesis, IMP => GDP,GTP (M00050)
- Pyrimidine ribonucleotide biosynthesis, UMP => UDP/UTP,CDP/CTP (M00052)
- Deoxyribonucleotide biosynthesis, ADP/GDP/CDP/UDP => dATP/dGTP/dCTP/dUTP (M00053)
- Leucine degradation, leucine => acetoacetate + acetyl-CoA (M00036)
- beta-Oxidation, acyl-CoA synthesis (M00086)
- CMP-KDO biosynthesis, ribulose-5P => CMP-KDO (M00063)
- ADP-LDmanHep biosynthesis, sedoheptulose-7P => ADP-LDmanHep (M00064)
- Cytochrome bd ubiquinol oxidase (M00153)
- Tyrosine degradation, tyrosine => homogentisate (M00044)
- Histidine degradation, histidine => N-formiminoglutamate => glutamate (M00045)
- NADH:quinone oxidoreductase, prokaryotes (M00144)
- Succinate dehydrogenase, prokaryotes (M00149)
- Citrate cycle, first carbon oxidation, oxaloacetate => 2-oxoglutarate (M00010)
- Citrate cycle, second carbon oxidation, 2-oxoglutarate => oxaloacetate (M00011)
- Glyoxylate cycle (M00012)
- Glycolysis, core module involving three-carbon compounds (M00002)
- Gluconeogenesis, oxaloacetate => fructose-6P (M00003)
- Pentose phosphate pathway (Pentose phosphate cycle) (M00004)
- PRPP biosynthesis, ribose-5P => PRPP (M00005)
- Pentose phosphate pathway, oxidative phase, glucose-6P => ribulose-5P (M00006)
- Glycolysis (Embden-Meyerhof pathway), glucose => pyruvate (M00001)
- NAD biosynthesis, aspartate => quinolinate => NAD (M00115)
- Ubiquinone biosynthesis, prokaryotes, chorismate (+ polyprenyl-PP) => ubiquinol (M00117)
- Glutathione biosynthesis, glutamate => glutathione (M00118)
- Pantothenate biosynthesis, valine/L-aspartate => pantothenate (M00119)
- Pentose phosphate pathway, non-oxidative phase, fructose-6P => ribose-5P (M00007)
- Entner-Doudoroff pathway, glucose-6P => glyceraldehyde-3P + pyruvate (M00008)
- Citrate cycle (TCA cycle, Krebs cycle) (M00009)
- Proline biosynthesis, glutamate => proline (M00015)
- Lysine biosynthesis, succinyl-DAP pathway, aspartate => lysine (M00016)
- Threonine biosynthesis, aspartate => homoserine => threonine (M00018)
- Coenzyme A biosynthesis, pantothenate => CoA (M00120)
- Heme biosynthesis, plants and bacteria, glutamate => heme (M00121)
- Cobalamin biosynthesis, cobyrinate a,c-diamide => cobalamin (M00122)
- Biotin biosynthesis, pimeloyl-ACP/CoA => biotin (M00123)
- Assimilatory sulfate reduction, sulfate => H2S (M00176)
- Trans-cinnamate degradation, trans-cinnamate => acetyl-CoA (M00545)
- Cytochrome bc1 complex respiratory unit (M00151)
- Cytochrome c oxidase, prokaryotes (M00155)
- UDP-Glc biosynthesis, Glc => UDP-Glc (M00549)
- Galactonate degradation, De Ley-Doudoroff pathway, galactonate => glycerate-3P (M00552)
- Betaine biosynthesis, choline => betaine (M00555)
- Glycine cleavage system (M00621)
- Cytochrome o ubiquinol oxidase (M00417)
- Dissimilatory nitrate reduction, nitrate => ammonia (M00530)
- Benzoate degradation, benzoate => catechol / methylbenzoate => methylcatechol (M00551)
- Trehalose biosynthesis, D-glucose-1P => trehalose (M00565)
- Catechol ortho-cleavage, catechol => 3-oxoadipate (M00568)
- Isoleucine biosynthesis, threonine => 2-oxobutanoate => isoleucine (M00570)
- F-type ATPase, prokaryotes and chloroplasts (M00157)
- Phosphate acetyltransferase-acetate kinase pathway, acetyl-CoA => acetate (M00579)
- Leucine biosynthesis, 2-oxoisovalerate => 2-oxoisocaproate (M00432)
- Fatty acid biosynthesis, initiation (M00082)
- Fatty acid biosynthesis, elongation (M00083)
- CAM (Crassulacean acid metabolism), dark (M00168)
- Pyruvate oxidation, pyruvate => acetyl-CoA (M00307)
- beta-Oxidation (M00087)
- Phosphatidylethanolamine (PE) biosynthesis, PA => PS => PE (M00093)
- Reductive pentose phosphate cycle (Calvin cycle) (M00165)
- Nitrogen fixation, nitrogen => ammonia (M00175)
- Arginine biosynthesis, ornithine => arginine (M00844)
- dTDP-L-Rha biosynthesis, Glc-1P => dTDP-L-Rha (M00793)
- Glycogen biosynthesis, glucose-1P => glycogen/starch (M00854)
- Arginine succinyltransferase pathway, arginine => glutamate (M00879)
- Lipoic acid biosynthesis, plants and bacteria, octanoyl-ACP => dihydrolipoyl-E2/H (M00881)
- Molybdenum cofactor biosynthesis, GTP => molybdenum cofactor (M00880)
- Pyrimidine deoxyribonucleotide biosynthesis, UDP => dTTP (M00938)
- Betaine degradation, bacteria, betaine => pyruvate (M00975)
- Hydroxyproline degradation, trans-4-hydroxy-L-proline => 2-oxoglutarate (M00948)
- Proline degradation, proline => glutamate (M00970)
- Guanine ribonucleotide degradation, GMP => Urate (M00959)
- UDP-GlcNAc biosynthesis, prokaryotes, Fru-6P => UDP-GlcNAc (M00909)
- Adenine ribonucleotide degradation, AMP => Urate (M00958)
- Ectoine degradation, ectoine => aspartate (M00919)
- UDP-MurNAc biosynthesis, Fru-6P => UDP-MurNAc (M00995)
- GDP-L-Fuc biosynthesis, GDP-Man => GDP-L-Fuc (M01016)
- PreQ1 biosynthesis, GTP => 7-Aminomethyl-7-deazaguanine (M00988)
- UDP-MurNAc biosynthesis, anhMurNAc => UDP-MurNAc (M00996)
- Methylcitrate cycle (M00982)
- GDP-Man biosynthesis, Fru-6P => GDP-Man (M01000)
- GDP-6-deoxy-Tal biosynthesis, GDP-Man => GDP-6-deoxy-Tal (M01019)
